AGORA2 Streptococcus mutans TCI 278: Pyrimidine synthesis
Organism: Streptococcus mutans TCI 278
23 reactions and 30 genes.

1. Carbamoyl-Phosphate Synthase (Glutamine-Hydrolysing) (CBPS), EC 6.3.5.5
   2 ATP + L-glutamine + H2O + Bicarbonate => 2 ADP + Carbamoyl phosphate + L-glutamate + 2 H+ + phosphate  (cytosol)
   Genes: (KC5_RS0103760 or WP_002267234.1) and KC5_RS0103765

2. aspartate carbamoyltransferase (ASPCT), EC 2.1.3.2
   L-aspartate + Carbamoyl phosphate => N-Carbamoyl-L-aspartate + H+ + phosphate  (cytosol)
   Genes: (KC5_RS0103755 or WP_002277671.1) or (KC5_RS0101055 or ptcA [WP_002282737.1])

3. Dihydroorotase (DHORTS), EC 3.5.2.3
   (S)-dihydroorotate + H2O <=> N-Carbamoyl-L-aspartate + H+  (cytosol)
   Genes: KC5_RS0105355 or WP_002271375.1

4. CTP Synthase (Glutamine) (CTPS2), EC 6.3.4.2
   ATP + L-glutamine + H2O + UTP => ADP + CTP + L-glutamate + 2 H+ + phosphate  (cytosol)
   Genes: KC5_RS0100430 or (WP_002271220.1 or KC5_RS0101385)

5. dihydoorotic acid dehydrogenase (quinone8) (DHORD2), EC 1.3.5.2
   (S)-dihydroorotate + Ubiquinone-8 => Orotate + Ubiquinol-8  (cytosol)
   Genes: (WP_019320709.1 or KC5_RS0105405) and (KC5_RS0105400 or KC5_RS0102590)

6. Orotidine-5-phosphate pyrophosphate phosphoribosyltransferase (OROTPT), EC 2.4.2.10
   Orotate + 5-Phospho-alpha-D-ribose 1-diphosphate => Orotidine 5-phosphate + Diphosphate  (cytosol)
   Genes: (KC5_RS0105390 or WP_002269129.1) or (KC5_RS0100185 or purF [WP_002263130.1])

7. Orotidine-5-Phosphate Decarboxylase (OMPDC), EC 4.1.1.23
   H+ + Orotidine 5-phosphate => CO2 + UMP  (cytosol)
   Genes: KC5_RS0105395 or WP_019320708.1

8. dihydroorotic acid (menaquinone-8) (DHORD5), EC 1.3.5.2
   (S)-dihydroorotate + Menaquinone 8 => Menaquinol 8 + Orotate  (cytosol)
   Genes: (KC5_RS0105405 or WP_019320709.1) and (KC5_RS0105400 or KC5_RS0102590)

9. Uridine Kinase (ATP:Uridine) (URIK1), EC 2.7.1.213, 2.7.1.48
   ATP + Uridine => ADP + H+ + UMP  (cytosol)
   Genes: KC5_RS0106070 or WP_002264340.1

10. cytidine kinase (dCTP:Cytidine) (URIK10), EC 2.7.1.48
   Cytidine + dCTP => CMP + dCDP + H+  (cytosol)
   Genes: KC5_RS0106070

11. cytidine kinase (dUTP:Cytidine) (URIK11), EC 2.7.1.48
   Cytidine + dUTP => CMP + dUDP + H+  (cytosol)
   Genes: KC5_RS0106070

12. cytidine kinase (dATP:Cytidine) (URIK12), EC 2.7.1.48
   Cytidine + dATP => CMP + dADP + H+  (cytosol)
   Genes: KC5_RS0106070

13. cytidine kinase (dGTP:Cytidine) (URIK13), EC 2.7.1.48
   Cytidine + dGTP => CMP + dGDP + H+  (cytosol)
   Genes: KC5_RS0106070

14. cytidine kinase (dTTP:Cytidine) (URIK14), EC 2.7.1.48
   Cytidine + dTTP => CMP + dTDP + H+  (cytosol)
   Genes: KC5_RS0106070

15. uridine kinase (GTP:Uridine) (URIK2), EC 2.7.1.48
   GTP + Uridine => GDP + H+ + UMP  (cytosol)
   Genes: KC5_RS0106070 or WP_002264340.1

16. uridine kinase (ITP:Uridine) (URIK3), EC 2.7.1.48
   ITP(3-) + Uridine => H+ + IDP(3-) + UMP  (cytosol)
   Genes: KC5_RS0106070 or WP_002264340.1

17. uridine kinase (UTP:Uridine) (URIK4), EC 2.7.1.48
   Uridine + UTP => H+ + UDP + UMP  (cytosol)
   Genes: KC5_RS0106070

18. uridine kinase (dCTP:Uridine) (URIK5), EC 2.7.1.48
   dCTP + Uridine => dCDP + H+ + UMP  (cytosol)
   Genes: KC5_RS0106070

19. uridine kinase (dUTP:Uridine) (URIK6), EC 2.7.1.48
   dUTP + Uridine => dUDP + H+ + UMP  (cytosol)
   Genes: KC5_RS0106070

20. uridine kinase (dATP:Uridine) (URIK7), EC 2.7.1.48
   dATP + Uridine => dADP + H+ + UMP  (cytosol)
   Genes: KC5_RS0106070

21. uridine kinase (dGTP:Uridine) (URIK8), EC 2.7.1.48
   dGTP + Uridine => dGDP + H+ + UMP  (cytosol)
   Genes: KC5_RS0106070

22. uridine kinase (dTTP:Uridine) (URIK9), EC 2.7.1.48
   dTTP + Uridine => dTDP + H+ + UMP  (cytosol)
   Genes: KC5_RS0106070

23. yUMP synthetase (YUMPS), EC 4.2.1.70
   alpha-D-Ribose 5-phosphate + uracil <=> H2O + Pseudouridine 5-phosphate  (cytosol)
   Genes: (KC5_RS0105055 and KC5_RS0100380) or (unknown gene and KC5_RS0103735 and unknown genes and KC5_RS0102790 and (WP_002262563.1 or KC5_RS0107510))